Pyruvate metabolism in Legionella clemsonensis
Subsystem of 1867846.3 (emmamglass/ProbioticsAndWomensHealth), a genome-scale metabolic model of Legionella clemsonensis. It holds 9 reactions and 14 genes.
The model file names no subsystems; reactions are grouped by the subsystem or pathway that their identifiers have in BiGG, VMH, KEGG or MetaCyc, so a group may be only a fragment of its pathway.
The model names genes by KEGG entries, such as nga:Ngar_c35390. These are probably homologs, not this organism's own genes.

1. (R)-S-Lactoylglutathione methylglyoxal-lyase (isomerizing) (rxn38132_c), EC 4.4.1.5
   (R)-S-Lactoylglutathione <=> 2-Oxopropanal + GSH  (cytosol)
   Genes: nga:Ngar_c35390 or bjs:MY9_2677 or cben:EG339_23595 or lib:E4T55_04630

2. Glyoxalase Ii (rxn33079_c), EC 3.1.2.6
   H2O + (R)-S-Lactoylglutathione <=> D-Lactate + GSH + H+  (cytosol)
   Genes: mtai:Mtai_v1c02440 or lcd:clem_05535 or sht:KO02_11535

3. Acylphosphatase (rxn34196_c), EC 3.6.1.7
   H2O + Acetylphosphate => Phosphate + Acetate + H+  (cytosol)
   Genes: lcd:clem_06110

4. ATP:acetate adenylyltransferase (rxn32413_c), EC 6.2.1.1
   ATP + Acetate => Acetyl adenylate + PPi  (cytosol)
   Genes: lcd:clem_13745

5. Acetyl Adenylate:Coa Acetyltransferase (rxn33484_c), EC 6.2.1.1
   CoA + Acetyl adenylate <=> AMP + Acetyl-CoA + H+  (cytosol)
   Genes: lcd:clem_13745

6. 'malic' enzyme (rxn37872_c), EC 1.1.1.38, 1.1.1.39
   NAD + L-Malate <=> NADH + CO2 + Pyruvate  (cytosol)
   Genes: lcd:clem_05465 or lcd:clem_10030

7. ATP:pyruvate, water phosphotransferase (rxn33266_c), EC 2.7.9.2
   H2O + ATP + Pyruvate => Phosphoenolpyruvate + Phosphate + AMP + 3 H+  (cytosol)
   Genes: lcd:clem_09150

8. NTP:pyruvate O2-phosphotransferase (rxn01667_c), EC 2.7.1.40
   NTP + Pyruvate <=> NDP + Phosphoenolpyruvate + H+  (cytosol)
   Genes: lcd:clem_13795

9. Malate Dehydrogenase (Oxaloacetate Decarboxylating) (Nadp+) (rxn27983_c), EC 1.1.1.40
   NADP + L-Malate <=> NADPH + CO2 + Pyruvate  (cytosol)
   Genes: lcd:clem_02240

Genes: nga:Ngar_c35390, bjs:MY9_2677, cben:EG339_23595, lib:E4T55_04630, mtai:Mtai_v1c02440, lcd:clem_05535, sht:KO02_11535, lcd:clem_09150, lcd:clem_06110, lcd:clem_13745, lcd:clem_05465, lcd:clem_10030, lcd:clem_13795, lcd:clem_02240